Gluconeogenesis from L-Malic Acid (SMP0399541)

Organism: Pantoea agglomerans IG1
Category: Metabolite Pathway / Metabolic
Propagated by homology from SMP0000839

Summary:
Gluconeogenesis from L-malic acid starts from the introduction of L-malic acid into cytoplasm either through a C4 dicarboxylate / orotate:H+ symporter or a dicarboxylate transporter (succinic acid antiporter). L-malic acid is then metabolized through 3 possible ways: NAD driven malate dehydrogenase resulting in oxalacetic acid, NADP driven malate dehydrogenase B resulting pyruvic acid or malate dehydrogenase, NAD-requiring resulting in pyruvic acid. Oxalacetic acid is processed by phosphoenolpyruvate carboxykinase (ATP driven) while pyruvic acid is processed by phosphoenolpyruvate synthetase resulting in phosphoenolpyruvic acid. This compound is dehydrated by enolase resulting in an 2-phosphoglyceric acid which is then isomerized by 2,3-bisphosphoglycerate-independent phosphoglycerate mutase resulting in a 3-phosphoglyceric acid which is phosphorylated by an ATP driven phosphoglycerate kinase resulting in a glyceric acid 1,3-biphosphate. This compound undergoes an NADH driven glyceraldehyde 3-phosphate dehydrogenase reaction resulting in a D-Glyceraldehyde 3-phosphate which is first isomerized into dihydroxyacetone phosphate through an triosephosphate isomerase. D-glyceraldehyde 3-phosphate and Dihydroxyacetone phosphate react through a fructose biphosphate aldolase protein complex resulting in a fructose 1,6-biphosphate. Fructose 1,6-biphosphateis is metabolized by a fructose-1,6-bisphosphatase resulting in a Beta-D-fructofuranose 6-phosphate which is then isomerized into a Beta-D-glucose 6-phosphate through a glucose-6-phosphate isomerase.